Pentose and glucuronate interconversions in Cutibacterium acnes TypeIA2 P acn17
Subsystem of AGORA2 Cutibacterium acnes TypeIA2 P acn17, a genome-scale metabolic model of Cutibacterium acnes TypeIA2 P acn17, version 2.01. It holds 18 reactions and 26 genes.

1. D-Arabinonate hydro-lyase
   D-Arabinonate ⇌ 2-Dehydro-3-deoxy-D-xylonate + H2O  (cytosol)
   Genes: WP_002530836.1

2. L-arabinose isomerase, EC 5.3.1.4
   L-arabinose ⇌ L-Ribulose  (cytosol)
   Genes: TIA2EST22_RS10205 or TIA2EST22_RS02240 or TIA2EST22_RS00050

3. GDP-L-galactose phosphorylase
   phosphate + GDP-L-galactose ⇌ D-galactopyranose 1-phosphate + GDP + H+  (cytosol)
   Genes: WP_002530217.1

4. L-Galactono-1,4-lactone:oxygen 3-oxidoreductase
   L-Galactono-1,4-lactone + O2 ⇌ L-ascorbate + Hydrogen peroxide + H+  (cytosol)
   Genes: WP_014167335.1 or WP_002523018.1

5. D-Galactono-1,4-lactone hydroxyacylhydrolase
   gamma-D-Galactonolactone + H2O ⇌ D-Galactonate + H+  (cytosol)
   Genes: WP_002524074.1

6. ATP:D-galacturonate 1-phosphotransferase
   ATP + D-Galacturonate ⇌ ADP + D-Galacturonate 1-phosphate  (cytosol)
   Genes: WP_002515978.1

7. glucuronate isomerase (D-glucuronate), EC 5.3.1.12
   D-glucuronate ⇌ D-Fructuronate  (cytosol)
   Genes: TIA2EST22_RS11650 or WP_041445573.1

8. Mannonate oxidoreductase, EC 1.1.1.57
   D-Mannonate + NAD+ ⇌ D-Fructuronate + H+ + NADH  (cytosol)
   Genes: TIA2EST22_RS11645

9. glucuronate isomerase (D-galacturonate), EC 5.3.1.12
   D-Galacturonate ⇌ D-Tagaturonate  (cytosol)
   Genes: WP_041445573.1 or TIA2EST22_RS11650

10. D-mannonate hydrolyase, EC 4.2.1.8
   D-Mannonate → 2-Dehydro-3-deoxy-D-gluconate + H2O  (cytosol)
   Genes: TIA2EST22_RS11640 or WP_002530212.1

11. 2-dehydro-3-deoxygluconokinase, EC 2.7.1.178, 2.7.1.45
   2-Dehydro-3-deoxy-D-gluconate + ATP → 2-Dehydro-3-deoxy-D-gluconate 6-phosphate + ADP + H+  (cytosol)
   Genes: TIA2EST22_RS01875

12. L-ribulose-5-phosphate 3-epimerase, EC 5.1.3.22, 5.-.-.-
   L-Ribulose 5-phosphate ⇌ L-Xylulose 5-phosphate  (cytosol)
   Genes: 1114967.3.1250_38.peg

13. L-ribulose-phosphate 4-epimerase, EC 5.1.3.4
   L-Ribulose 5-phosphate ⇌ D-xylulose 5-phosphate(2-)  (cytosol)
   Genes: TIA2EST22_RS04385 or TIA2EST22_RS11630 or WP_002515754.1 or WP_002517932.1

14. UDP galactose:undecaprenyl-phosphate galactose phosphotransferase
   Undecaprenyl phosphate + UDP-D-galactose(2-) ⇌ alpha-D-Galactosyl-diphosphoundecaprenol + UMP  (cytosol)
   Genes: TIA2EST22_RS01770

15. UDP-glucose 4,6-hydro-lyase (UDP-4-dehydro-6-deoxy-D-glucose-forming)
   UDPglucose ⇌ H2O + UDP-4-dehydro-6-deoxy-D-glucose  (cytosol)
   Genes: WP_002530212.1 or TIA2EST22_RS11640

16. UDPglucoseNAD+ oxidoreductase, EC 1.1.1.22
   H2O + 2 NAD+ + UDPglucose ⇌ 3 H+ + 2 NADH + UDP-D-glucuronate  (cytosol)
   Genes: TIA2EST22_RS03005 or WP_002515177.1

17. UDPglucuronate 4-epimerase
   UDP-D-glucuronate ⇌ UDPgalacturonate  (cytosol)
   Genes: WP_002513611.1

18. xylose isomerase, EC 5.3.1.5
   aldehydo-D-xylose ⇌ D-xylulose  (cytosol)
   Genes: TIA2EST22_RS10485 or WP_002524466.1